sco_target_model_sco (kaist-sbml/gem): Glycerolipid metabolism
Organism: Streptomyces coelicolor A3(2)
5 reactions and 10 genes.

1. Digalactosyl-diacylglycerol galactohydrolase (R04470)
   Digalactosyl-diacylglycerol + H2O <-> 1,2-Diacyl-3-beta-D-galactosyl-sn-glycerol + D-Galactose  (cytoplasm)
   Genes: SCO6418 or SCO4117 or SCO0284

2. triacylglycerol acylhydrolase (R02250)
   a triacylglycerol + H2O <-> Fatty + 1,2-diacyl-sn-glycerol + H+  (cytoplasm)
   Genes: SCO7396 or SCO1735 or SCO4799 or SCO1265

3. ATP:1,2-diacylglycerol 3-phosphotransferase (R02240)
   H+ + ADP + Phosphatidate <-> 1,2-diacyl-sn-glycerol + ATP  (cytoplasm)
   Genes: SCO5241

4. 1,2-diacyl-sn-glycerol acylhydrolase (R02687)
   1-Acylglycerol + Fatty <-> H2O + 1,2-diacyl-sn-glycerol  (cytoplasm)
   Genes: SCO7396 or SCO1735 or SCO4799 or SCO1265

5. 1,2-diacyl-sn-glycerol 3-phosphate phosphohydrolase (R02239)
   Phosphate + 1,2-diacyl-sn-glycerol <-> H2O + Phosphatidate  (cytoplasm)
   Genes: SCO6511 or SCO6355

Genes: SCO6418, SCO4117, SCO0284, SCO5241, SCO7396, SCO1735, SCO4799, SCO1265, SCO6511, SCO6355